Pyruvate metabolism in Parabacteroides distasonis
Subsystem of 823.3332 (emmamglass/ProbioticsAndWomensHealth), a genome-scale metabolic model of Parabacteroides distasonis. It holds 17 reactions and 24 genes.
The model file names no subsystems; reactions are grouped by the subsystem or pathway that their identifiers have in BiGG, VMH, KEGG or MetaCyc, so a group may be only a fragment of its pathway.
Identifiers like pdi:BDI_1733 are KEGG genes, often of other species, which seem to stand in for this genome's matching genes.

reaction | equation | compartment | EC | gene rule | PMID
rxn27983_c: Malate Dehydrogenase (Oxaloacetate Decarboxylating) (Nadp+) | L-Malate + NADP ⇌ Pyruvate + NADPH + CO2 | cytosol | 1.1.1.40 | pdi:BDI_1733 | -
rxn34258_c: Pyruvate Formate Lyase | CoA + Pyruvate ⇌ Acetyl-CoA + Formate | cytosol | 2.3.1.54 | cno:NT01CX_1220 or ciu:G4D55_04630 or pdi:BDI_3392 | -
rxn33484_c: Acetyl Adenylate:Coa Acetyltransferase | CoA + Acetyl adenylate ⇌ AMP + Acetyl-CoA + H+ | cytosol | 6.2.1.1 | rch:RUM_09930 or pdi:BDI_2255 | -
rxn30335_c: Acetyl-CoA hydrolase | H2O + Acetyl-CoA → CoA + Acetate + H+ | cytosol | 3.1.2.1 | rle:pRL90030 | -
rxn32413_c: ATP:acetate adenylyltransferase | ATP + Acetate → Acetyl adenylate + PPi | cytosol | 6.2.1.1 | rch:RUM_09930 or pdi:BDI_2255 | -
rxn02253_c: Pyruvate:Ubiquinone Oxidoreductase | Ferricytochrome b1 + H2O + Pyruvate ⇌ Ferrocytochrome b1 + CO2 + Acetate + 2 H+ | cytosol | 1.2.5.1 | pdi:BDI_0987 | -
rxn33266_c: ATP:pyruvate, water phosphotransferase | H2O + ATP + Pyruvate → Phosphate + AMP + Phosphoenolpyruvate + 3 H+ | cytosol | 2.7.9.2 | tmt:Tmath_0195 | -
rxn01667_c: NTP:pyruvate O2-phosphotransferase | NTP + Pyruvate ⇌ NDP + Phosphoenolpyruvate + H+ | cytosol | 2.7.1.40 | pdi:BDI_3302 | -
rxn34235_c: D-Lactate Dehydrogenase | NAD + D-Lactate ⇌ NADH + Pyruvate + H+ | cytosol | 1.1.1.28 | pdi:BDI_1057 | -
rxn00152_c: Pyruvate:oxygen 2-oxidoreductase (phosphorylating) | O2 + Phosphate + Pyruvate + H+ → Acetylphosphate + CO2 + H2O2 | cytosol | 1.2.3.3 | vbs:EGM51_17555 | -
rxn34196_c: Acylphosphatase | H2O + Acetylphosphate → Phosphate + Acetate + H+ | cytosol | 3.6.1.7 | vmo:VMUT_0234 | -
rxn38862_c: Aldehyde Dehydrogenase | H2O + NAD + 2-Oxopropanal ⇌ NADH + Pyruvate + 2 H+ | cytosol | 1.2.1.22, 1.2.1.23, 1.2.1.3 | parc:CI960_16860 | -
rxn20655_c: Ppdk | ATP + Phosphate + Pyruvate → PPi + AMP + Phosphoenolpyruvate + 2 H+ | cytosol | 2.7.9.1 | pdi:BDI_1031 | -
rxn30087_c: (S)-lactaldehyde:NAD+ oxidoreductase | L-Lactaldehyde + H2O + NAD ⇌ L-Lactate + NADH + 2 H+ | cytosol | 1.2.1.-, 1.2.1.21, 1.2.1.22 | parc:CI960_16860 | -
rxn38132_c: (R)-S-Lactoylglutathione methylglyoxal-lyase (isomerizing) | (R)-S-Lactoylglutathione ⇌ GSH + 2-Oxopropanal | cytosol | 4.4.1.5 | haxi:HAALTHF_01000n or bfr:BF2387 or pdi:BDI_3588 or metz:METMT2_0093 | -
rxn33079_c: Glyoxalase Ii | H2O + (R)-S-Lactoylglutathione ⇌ GSH + H+ + D-Lactate | cytosol | 3.1.2.6 | sul:SYO3AOP1_1739 or pdi:BDI_0468 or parc:CI960_21010 | -
rxn00162_c: Oxaloacetate Carboxy-Lyase (Pyruvate-Forming) | Oxaloacetate + H+ → CO2 + Pyruvate | cytosol | 1.1.1.38, 1.1.1.40, 4.1.1.112 | parc:CI960_06290 or parc:CI960_19640 | -